L_lactis_3A (DriesClose/Validation-PaRMMoSaHN): formaldehyde assimilation II (assimilatory RuMP Cycle)
Organism: an organism or community that the file does not name
34 reactions and 7 genes.

reaction | equation | compartment | EC | gene rule | PMID
rxn01870_c0: D-Fructose 1-phosphate D-glyceraldehyde-3-phosphate-lyase | D-fructose-1-phosphate <-> Glycerone-phosphate + D-Glyceraldehyde | cytosol | 4.1.2.13, 4.1.2.7 | EABAIN_10665 | -
rxn00786_c0: D-fructose-1,6-bisphosphate D-glyceraldehyde-3-phosphate-lyase (glycerone-phosphate-forming) | D-fructose-1,6-bisphosphate <-> Glycerone-phosphate + Glyceraldehyde3-phosphate | cytosol | 4.1.2.13, 4.1.2.7 | EABAIN_10665 | -
rxn01334_c0: Sedoheptulose 1,7-bisphosphate D-glyceraldehyde-3-phosphate-lyase | Sedoheptulose 1,7-bisphosphate <-> D-Erythrose4-phosphate + Glycerone-phosphate | cytosol | 4.1.2.13, 4.1.2.7 | EABAIN_10665 | -
rxn15116_c0: beta-D-fructose-1,6-bisphosphate D-glyceraldehyde-3-phosphate-lyase (glycerone-phosphate-forming) | 1,6-di-O-phosphonato-beta-D-fructofuranose <-> Glycerone-phosphate + Glyceraldehyde3-phosphate | cytosol | 4.1.2.13, 4.1.2.7 | EABAIN_10665 | -
rxn00785_c0: D-Fructose 6-phosphate:D-glyceraldehyde-3-phosphate glycolaldehyde transferase | D-fructose-6-phosphate + Glyceraldehyde3-phosphate <-> D-Erythrose4-phosphate + D-Xylulose5-phosphate | cytosol | 2.2.1.1 | EABAIN_08755 | -
rxn01116_c0: D-Ribulose-5-phosphate 3-epimerase | D-Ribulose5-phosphate <-> D-Xylulose5-phosphate | cytosol | 5.1.3.1 | EABAIN_10800 | -
rxn01200_c0: Sedoheptulose-7-phosphate:D-glyceraldehyde-3-phosphate glycolaldehyde transferase | Glyceraldehyde3-phosphate + Sedoheptulose7-phosphate <-> ribose-5-phosphate + D-Xylulose5-phosphate | cytosol | 2.2.1.1 | EABAIN_08755 | -
rxn00777_c0: D-ribose-5-phosphate aldose-ketose-isomerase | ribose-5-phosphate <-> D-Ribulose5-phosphate | cytosol | 5.3.1.6 | EABAIN_12250 | -
rxn15114_c0: D-ribose-5-phosphate aldose-ketose-isomerase | alpha-D-Ribose 5-phosphate <-> D-Ribulose5-phosphate | cytosol | 5.3.1.6 | EABAIN_12250 | -
rxn04443_c0: sedoheptulose-7-phosphate:D-glyceraldehyde-3-phosphate glycolaldehydetransferase | ribose-5-phosphate + Aminofructose 6-phosphate <-> Sedoheptulose7-phosphate + Iminoerythrose 4-phosphate | cytosol | 2.2.1.1 | EABAIN_08755 | -
rxn01333_c0: sedoheptulose-7-phosphate:D-glyceraldehyde-3-phosphate glyceronetransferase | Glyceraldehyde3-phosphate + Sedoheptulose7-phosphate <-> D-fructose-6-phosphate + D-Erythrose4-phosphate | cytosol | 2.2.1.2 | - | -
rxn00545_c0: ATP:D-fructose-6-phosphate 1-phosphotransferase | ATP + D-fructose-6-phosphate -> H+ + ADP + D-fructose-1,6-bisphosphate | cytosol | 2.7.1.11 | EABAIN_07175 | -
rxn00554_c0: CTP:D-fructose-6-phosphate 1-phosphotransferase | CTP + D-fructose-6-phosphate -> H+ + CDP + D-fructose-1,6-bisphosphate | cytosol | 2.7.1.11 | EABAIN_07175 | -
rxn00556_c0: UTP:D-fructose-6-phosphate 1-phosphotransferase | UTP + D-fructose-6-phosphate -> H+ + UDP + D-fructose-1,6-bisphosphate | cytosol | 2.7.1.11 | EABAIN_07175 | -
rxn00557_c0: ITP:D-fructose-6-phosphate 1-phosphotransferase | ITP + D-fructose-6-phosphate -> H+ + IDP + D-fructose-1,6-bisphosphate | cytosol | 2.7.1.11 | EABAIN_07175 | -
rxn15271_c0: beta-D-Fructose 6-phosphate:D-glyceraldehyde-3-phosphate glycolaldehyde transferase | Glyceraldehyde3-phosphate + 6-O-phosphonato-beta-D-fructofuranose <-> D-Erythrose4-phosphate + D-Xylulose5-phosphate | cytosol | 2.2.1.1 | EABAIN_08755 | -
rxn04676_c0: D-xylulose-5-phosphate:thiamin diphosphate glycolaldehydetransferase | TPP + D-Xylulose5-phosphate <-> Glyceraldehyde3-phosphate + 2-(1,2-Dihydroxyethyl)-TPP | cytosol | 2.2.1.1 | EABAIN_08755 | -
rxn15228_c0: Sedoheptulose-7-phosphate:D-glyceraldehyde-3-phosphate glycolaldehyde transferase | Glyceraldehyde3-phosphate + Sedoheptulose7-phosphate <-> D-Xylulose5-phosphate + alpha-D-Ribose 5-phosphate | cytosol | 2.2.1.1 | EABAIN_08755 | -
rxn15630_c0: sedoheptulose-7-phosphate:D-glyceraldehyde-3-phosphate glycolaldehydetransferase | Aminofructose 6-phosphate + alpha-D-Ribose 5-phosphate <-> Sedoheptulose7-phosphate + Iminoerythrose 4-phosphate | cytosol | 2.2.1.1 | EABAIN_08755 | -
rxn01343_c0: ATP:Sedoheptulose 7-phosphate 1-phosphotransferase | ATP + Sedoheptulose7-phosphate -> H+ + ADP + Sedoheptulose 1,7-bisphosphate | cytosol | 2.7.1.11 | EABAIN_07175 | -
rxn01346_c0: CTP:Sedoheptulose 7-phosphate 1-phosphotransferase | CTP + Sedoheptulose7-phosphate -> H+ + CDP + Sedoheptulose 1,7-bisphosphate | cytosol | 2.7.1.11 | EABAIN_07175 | -
rxn01347_c0: UTP:Sedoheptulose 7-phosphate 1-phosphotransferase | UTP + Sedoheptulose7-phosphate -> H+ + UDP + Sedoheptulose 1,7-bisphosphate | cytosol | 2.7.1.11 | EABAIN_07175 | -
rxn01348_c0: ITP:Sedoheptulose 7-phosphate 1-phosphotransferase | ITP + Sedoheptulose7-phosphate -> H+ + IDP + Sedoheptulose 1,7-bisphosphate | cytosol | 2.7.1.11 | EABAIN_07175 | -
rxn04678_c0: D-Sedoheptulose-7-phosphate:thiamin diphosphate glycolaldehydetransferase | TPP + Sedoheptulose7-phosphate <-> ribose-5-phosphate + 2-(1,2-Dihydroxyethyl)-TPP | cytosol | 2.2.1.1 | EABAIN_08755 | -
rxn15640_c0: D-Sedoheptulose-7-phosphate:thiamin diphosphate glycolaldehydetransferase | TPP + Sedoheptulose7-phosphate <-> 2-(1,2-Dihydroxyethyl)-TPP + alpha-D-Ribose 5-phosphate | cytosol | 2.2.1.1 | EABAIN_08755 | -
rxn02314_c0: ATP:D-tagatose-6-phosphate 1-phosphotransferase | ATP + D-Tagatose 6-phosphate -> H+ + ADP + D-Tagatose 1,6-biphosphate | cytosol | 2.7.1.11 | EABAIN_05465 or EABAIN_07175 or EABAIN_12520 | -
rxn02315_c0: CTP:D-Tagatose 6-phosphate 1-phosphotransferase | CTP + D-Tagatose 6-phosphate -> H+ + CDP + D-Tagatose 1,6-biphosphate | cytosol | 2.7.1.11 | EABAIN_07175 | -
rxn02316_c0: UTP:D-Tagatose 6-phosphate 1-phosphotransferase | UTP + D-Tagatose 6-phosphate -> H+ + UDP + D-Tagatose 1,6-biphosphate | cytosol | 2.7.1.11 | EABAIN_07175 | -
rxn02317_c0: ITP:D-Tagatose 6-phosphate 1-phosphotransferase | ITP + D-Tagatose 6-phosphate -> H+ + IDP + D-Tagatose 1,6-biphosphate | cytosol | 2.7.1.11 | EABAIN_07175 | -
rxn15063_c0: CTP:D-fructose-6-phosphate 1-phosphotransferase | CTP + 6-O-phosphonato-beta-D-fructofuranose -> H+ + CDP + 1,6-di-O-phosphonato-beta-D-fructofuranose | cytosol | 2.7.1.11 | EABAIN_07175 | -
rxn15065_c0: UTP:D-fructose-6-phosphate 1-phosphotransferase | UTP + 6-O-phosphonato-beta-D-fructofuranose -> H+ + UDP + 1,6-di-O-phosphonato-beta-D-fructofuranose | cytosol | 2.7.1.11 | EABAIN_07175 | -
rxn15066_c0: ITP:D-fructose-6-phosphate 1-phosphotransferase | ITP + 6-O-phosphonato-beta-D-fructofuranose -> H+ + IDP + 1,6-di-O-phosphonato-beta-D-fructofuranose | cytosol | 2.7.1.11 | EABAIN_07175 | -
rxn15493_c0: ATP:D-fructose-6-phosphate 1-phosphotransferase | ATP + 6-O-phosphonato-beta-D-fructofuranose -> H+ + ADP + 1,6-di-O-phosphonato-beta-D-fructofuranose | cytosol | 2.7.1.11 | EABAIN_07175 | -
rxn33862_c0: Ribulose Phosphate 3 Epimerase | L-ribulose-5-phosphate <-> L-Xylulose 5-phosphate | cytosol | 5.1.3.1 | EABAIN_10800 | -

Genes: EABAIN_07175, EABAIN_12250, EABAIN_08755, EABAIN_10665, EABAIN_10800, EABAIN_05465, EABAIN_12520